AGORA2 Staphylococcus aureus M0197: Squalene and cholesterol synthesis
Organism: Staphylococcus aureus M0197
5 reactions and 5 genes.

- Coenzyme A + proton + Hydroxymethylglutaryl-CoA <-> Acetoacetyl-CoA + Acetyl-CoA + Water in the cytosol. Hydroxymethylglutaryl CoA synthase (EC 2.3.3.10), encoded by SWY_RS06960.
- ATP + (R)-mevalonate -> (R)-5-phosphonatomevalonate(3-) + ADP + proton in the cytosol. Mevalonate Kinase (ATP) Cytosol, encoded by SWY_RS10570.
- (R)-5-phosphonatomevalonate(3-) + ATP -> (R)-5-Diphosphomevalonate + ADP in the cytosol. Phosphomevalonate Kinase, Cytosol, encoded by SWY_RS10580.
- (R)-5-Diphosphomevalonate + ATP -> ADP + Carbon dioxide + Isopentenyl diphosphate + hydrogenphosphate in the cytosol. Diphosphomevalonate Decarboxylase, Cytosol, encoded by SWY_RS10575.
- Isopentenyl diphosphate <-> Dimethylallyl diphosphate in the cytosol. Isopentenyl-Diphosphate D-Isomerase (EC 5.3.3.2), encoded by SWY_RS05975.